AGORA2 Ruminococcaceae nov ERR1022451: Alanine and aspartate metabolism
Organism: Ruminococcaceae nov ERR1022451
7 reactions and 14 genes.

1. Alanine Racemase, EC 5.1.1.1
   L-alanine ⇌ D-alanine  (cytosol)
   Genes: ERR1022451.contigs.RAST.CDS.2267 or ERR1022451.contigs.RAST.CDS.258

2. D-alanine--D-alanine ligase (EC 6.3.2.4)
   2 D-alanine + ATP → ADP + D-Alanyl-D-alanine + H+ + phosphate  (cytosol)

3. Argininosuccinate Synthase, EC 6.3.4.5
   L-aspartate + ATP + L-citrulline → AMP + N(omega)-(L-Arginino)succinate + H+ + Diphosphate  (cytosol)
   Genes: ERR1022451.contigs.RAST.CDS.238

4. Argininosuccinate Lyase, EC 4.3.2.1
   N(omega)-(L-Arginino)succinate ⇌ L-arginine + Fumarate  (cytosol)
   Genes: ERR1022451.contigs.RAST.CDS.239

5. Asparagine Synthase (Glutamine-Hydrolysing), EC 6.3.5.4
   L-aspartate + ATP + L-glutamine + H2O → AMP + L-asparagine + L-glutamate + H+ + Diphosphate  (cytosol)
   Genes: ERR1022451.contigs.RAST.CDS.1673 or ERR1022451.contigs.RAST.CDS.1925

6. Aspartate Transaminase, EC 2.6.1.1
   2-Oxoglutarate + L-aspartate ⇌ L-glutamate + Oxaloacetate  (cytosol)
   Genes: ERR1022451.contigs.RAST.CDS.641 or ERR1022451.contigs.RAST.CDS.1121 or ERR1022451.contigs.RAST.CDS.1699 or ERR1022451.contigs.RAST.CDS.1778 or ERR1022451.contigs.RAST.CDS.2834 or ERR1022451.contigs.RAST.CDS.748 or ERR1022451.contigs.RAST.CDS.759

7. asparagine synthetase, EC 6.3.1.1
   L-aspartate + ATP + Ammonium → AMP + L-asparagine + H+ + Diphosphate  (cytosol)
   Genes: ERR1022451.contigs.RAST.CDS.2727